A KEGG organism pathway
Organism: Escherichia coli O157:H7 Xuzhou21 (EHEC) (Prokaryotes > Bacteria > Enterobacteria > Escherichia)
The steps and any description are KEGG's general ones. This genome's genes are matched to them by orthology.

[Genes]
* CDCO157_2175: endonuclease III [K10773; EC 3.2.2.-, 4.2.99.18]
* CDCO157_3214: uracil-DNA glycosylase [K03648; EC 3.2.2.27]
* CDCO157_3588: adenine DNA glycosylase [K03575; EC 3.2.2.31]
* CDCO157_4247: formamidopyrimidine-DNA glycosylase [K10563; EC 3.2.2.23, 4.2.99.18]
* CDCO157_0719: endonuclease VIII [K05522; EC 3.2.2.-, 4.2.99.18]
* CDCO157_2654: 3-methyl-adenine DNA glycosylase II [K01247; EC 3.2.2.21]
* CDCO157_4170: 3-methyl-adenine DNA glycosylase I [K01246; EC 3.2.2.20]
* CDCO157_3692: G/U mismatch-specific DNA glycosylase [K03649; EC 3.2.2.28]
* CDCO157_2289: exonuclease III [K01142; EC 3.1.11.2]
* CDCO157_2814: endonuclease IV [K01151; EC 3.1.21.2]
* CDCO157_4525: DNA polymerase I [K02335; EC 2.7.7.7]
* CDCO157_3517: ssDNA exonuclease RecJ [K07462; EC 3.1.-.-]
* ligA (CDCO157_3048): NAD-dependent DNA ligase LigA [K01972; EC 6.5.1.2]
* ligB (CDCO157_4259): NAD-dependent DNA ligase LigB [K01972; EC 6.5.1.2]

Name of this pathway: Base excision repair - Escherichia coli O157:H7 Xuzhou21 (EHEC)
KEGG pathway elx03410
Class: Genetic Information Processing > Replication and repair
